Cysteine Metabolism in an organism or community that the file does not name
Subsystem of iAF987 (lolmomarchal/BMI_206_project), a genome-scale metabolic model of an organism or community that the file does not name. It holds 5 reactions and 9 genes.
The model file names no subsystems; reactions are grouped by the subsystem or pathway that their identifiers have in BiGG, VMH, KEGG or MetaCyc, so a group may be only a fragment of its pathway.

1. 3',5'-bisphosphate nucleotidase, EC 3.1.3.7, 3.1.3.97
   water + adenosine 3',5'-bismonophosphate(4-) => adenosine 5'-monophosphate(2-) + hydrogenphosphate  (cytosol)
   Genes: Gmet_1419
   Rhea 10040

2. Sulfate adenyltransferase, EC 2.7.7.4
   ATP(4-) + GTP(4-) + water + sulfate => 5'-adenylyl sulfate(2-) + GDP(3-) + hydrogenphosphate + diphosphate(3-)  (cytosol)
   Genes: Gmet_2859 and Gmet_2860

3. serine O-acetyltransferase, EC 2.3.1.30
   acetyl-CoA(4-) + L-serine <=> O-acetyl-L-serine + coenzyme A(4-)  (cytosol)
   Genes: Gmet_0870
   Rhea 24560

4. cysteine synthase, EC 2.5.1.47, 2.5.1.65
   O-acetyl-L-serine + hydrogen sulfide => acetate + L-cysteine zwitterion + hydron  (cytosol)
   Genes: Gmet_0264 or Gmet_1558 or Gmet_2988
   Rhea 14829

5. sulfite reductase (NADPH2), EC 1.8.1.2
   5 hydron + 3 NADPH(4-) + sulfite => 3 water + hydrogen sulfide + 3 NADP(3-)  (cytosol)
   Genes: Gmet_1570 and Gmet_3222

Genes: Gmet_1419, Gmet_0264, Gmet_1558, Gmet_2988, Gmet_2859, Gmet_2860, Gmet_0870, Gmet_1570, Gmet_3222